B_wexlerae (DriesClose/Validation-PaRMMoSaHN): NAD salvage pathway II (PNC IV cycle)
Organism: an organism or community that the file does not name
6 reactions and 3 genes.

- H2O + NAD => 2 H+ + AMP + Nicotinamide ribonucleotide in the cytosol. NAD+ phosphohydrolase (EC 3.6.1.23, 3.6.1.9, 3.6.1.19), encoded by KMAKEL_02120.
- ATP + Nicotinamide ribonucleotide <=> PPi + NAD in the cytosol. ATP:nicotinamide-nucleotide adenylyltransferase (EC 2.7.7.18), encoded by KMAKEL_19415.
- NH3 + ATP + Deamido-NAD => PPi + 2 H+ + NAD + AMP in the cytosol. deamido-NAD+:ammonia ligase (AMP-forming) (EC 6.3.5.1), encoded by KMAKEL_14305.
- H2O + ATP + L-Glutamine + Deamido-NAD => PPi + 2 H+ + NAD + L-Glutamate + AMP in the cytosol. Deamido-NAD+:L-glutamine amido-ligase (AMP-forming) (EC 6.3.5.1), encoded by KMAKEL_14305.
- H2O + Deamido-NAD => 2 H+ + AMP + Nicotinate ribonucleotide in the cytosol. Deamino-NAD+ nucleotidohydrolase (EC 3.6.1.23, 3.6.1.9, 3.6.1.19), encoded by KMAKEL_02120.
- ATP + Nicotinate ribonucleotide <=> PPi + Deamido-NAD in the cytosol. ATP:nicotinamide-nucleotide adenylyltransferase (EC 2.7.7.18), encoded by KMAKEL_19415.

Genes: KMAKEL_02120, KMAKEL_19415, KMAKEL_14305